Model Exported from COBRA Toolbox (hongzhonglu/yeast_GEM_multi_omics_analysis): Transport [c, p]
Organism: Saccharomyces cerevisiae S288C
30 reactions and 3 genes.

- AMP (s_0426) + ATP (s_0434) + H+ (s_0801) -> AMP (s_0423) + ATP (s_0439) + H+ (s_0794) in the cytoplasm. AMP/ATP transporter, encoded by ANT1.
- stearate (s_1449) <-> stearate (s_1451) in the cytoplasm. octadecanoate (n-C18:0) transport, encoded by PXA2 and PXA1.
- 4-hydroxy-2-oxoglutarate (s_0282) <-> 4-hydroxy-2-oxoglutarate (s_0284) in the cytoplasm. 4-hydroxy-2-oxoglutarate transport, no gene assigned.
- O-acetylcarnitine (s_1237) -> O-acetylcarnitine (s_1235) in the cytoplasm. acetylcarnitine transport, no gene assigned.
- 2-oxoglutarate (s_0180) <-> 2-oxoglutarate (s_0184) in the cytoplasm. AKG transporter, peroxisome, no gene assigned.
- L-aspartate (s_0973) + L-glutamate (s_0995) <-> L-aspartate (s_0976) + L-glutamate (s_0991) in the cytoplasm. aspartate-glutamate transporter, no gene assigned.
- (R)-carnitine (s_0021) -> (R)-carnitine (s_0024) in the cytoplasm. carnitine transport, no gene assigned.
- (R)-carnitine (s_0021) + O-acetylcarnitine (s_1237) -> (R)-carnitine (s_0024) + O-acetylcarnitine (s_1235) in the cytoplasm. carnitine-acetylcarnitine carrier, no gene assigned.
- CO2 (s_0456) <-> CO2 (s_0462) in the cytoplasm. CO2 transport, no gene assigned.
- CoA (s_0534) <-> CoA (s_0529) in the cytoplasm. coenzyme A transport, no gene assigned.
- diphosphate (s_0633) <-> diphosphate (s_0638) in the cytoplasm. diphosphate transport, no gene assigned.
- palmitate (s_1286) <-> palmitate (s_1291) in the cytoplasm. fatty acid transport, encoded by PXA2 and PXA1.
- octanoate (s_1248) <-> octanoate (s_1253) in the cytoplasm. fatty acid transport, no gene assigned.
- glyoxylate (s_0779) <-> glyoxylate (s_0781) in the cytoplasm. glyoxylate transport, no gene assigned.
- H+ (s_0794) <-> H+ (s_0801) in the cytoplasm. H+ diffusion, no gene assigned.
- erythro-4-hydroxy-L-glutamic acid (s_0677) <-> erythro-4-hydroxy-L-glutamic acid (s_0679) in the cytoplasm. L-erythro-4-hydroxyglutamate transport, no gene assigned.
- NMN (s_1224) <-> NMN (s_1228) in the cytoplasm. NMN transport, no gene assigned.
- oxygen (s_1275) <-> oxygen (s_1279) in the cytoplasm. O2 transport, no gene assigned.
- TRX1 disulphide (s_1620) <-> TRX1 disulphide (s_1623) in the cytoplasm. oxidized thioredoxin transport, no gene assigned.
- TRX1 (s_1616) <-> TRX1 (s_1619) in the cytoplasm. reduced thioredoxin transport, no gene assigned.
- L-tyrosine (s_1051) <-> L-tyrosine (s_1054) in the cytoplasm. tyrosine transport, no gene assigned.
- H2O (s_0803) <-> H2O (s_0809) in the cytoplasm. water diffusion, no gene assigned.
- ATP + H2O + hexacosanoyl-CoA -> ADP + H+ + hexacosanoyl-CoA + phosphate in the cytoplasm. fatty acyl-CoA transport via ABC system (C26:0), encoded by PXA2 and PXA1.
- butyrate (s_2828) <-> butyrate (s_2882) in the cytoplasm. butyrate (n-C4:0) transport, cytoplasm-peroxisome, no gene assigned.
- hexanoate (s_2829) <-> hexanoate (s_2883) in the cytoplasm. hexanoate (n-C6:0) transport, cytoplasm-peroxisome, no gene assigned.
- 3-(4-hydroxyphenyl)pyruvate (s_0204) + H+ (s_0794) <-> 3-(4-hydroxyphenyl)pyruvate (s_0206) + H+ (s_0801) in the cytoplasm. 3-(4-hydroxyphenyl)pyruvate transport, no gene assigned.
- propionate (s_4251) <-> propionate (s_4250) in the cytoplasm. propionate transport, cytosol, no gene assigned. added for FA ester pathways (PR #190)
- citrate (s_0522) + isocitrate (s_0942) <-> citrate (s_0525) + isocitrate (s_0940) in the cytoplasm. citrate/isocitrate antiport, no gene assigned.
- (S)-malate (s_0066) + citrate (s_0525) <-> (S)-malate (s_0069) + citrate (s_0522) in the cytoplasm. citrate/malate antiport, no gene assigned.
- (S)-malate (s_0069) + oxaloacetate (s_1271) <-> (S)-malate (s_0066) + oxaloacetate (s_1274) in the cytoplasm. malate/oxaloacetate shuttle, no gene assigned.